One subsystem of Path2Models BMID000000140750, a genome-scale metabolic model of Methanosalsum zhilinae (strain DSM 4017 / NBRC 107636 / OCM 62 / WeN5): 2 reactions and 8 genes.
The model assigns no subsystems; reactions are grouped by the KEGG pathway of their KEGG reaction, so a group may be only a fragment of its pathway. Arrows are two-way because the pipeline did not curate directions.

1. FMNH2:NAD+ oxidoreductase, EC 1.5.1.-, 1.5.1.29, 1.5.1.39, 1.5.1.41, 1.5.1.42
   2 H(+) + NADH(2-) + flavin mononucleotide <-> FMNH2 + NAD(+)  (intracellular)
   Genes: MetaCyc_GHPZ_381_MONOMER or MetaCyc_GHPZ_798_MONOMER

2. FMNH2:NADP+ oxidoreductase, EC 1.5.1.-, 1.5.1.29, 1.5.1.38, 1.5.1.39
   2 H(+) + flavin mononucleotide + NADPH <-> FMNH2 + NADP(+)  (intracellular)
   Genes: MetaCyc_GHPZ_149_MONOMER or MetaCyc_GHPZ_639_MONOMER or MetaCyc_GHPZ_867_MONOMER or MetaCyc_GHPZ_1096_MONOMER or MetaCyc_GHPZ_1098_MONOMER or MetaCyc_GHPZ_1829_MONOMER

Genes: MetaCyc_GHPZ_381_MONOMER, MetaCyc_GHPZ_798_MONOMER, MetaCyc_GHPZ_149_MONOMER, MetaCyc_GHPZ_639_MONOMER, MetaCyc_GHPZ_867_MONOMER, MetaCyc_GHPZ_1096_MONOMER, MetaCyc_GHPZ_1098_MONOMER, MetaCyc_GHPZ_1829_MONOMER

Subsystem: Butirosin and neomycin biosynthesis